One subsystem of allOutput (diCenzo-GC/Rhizobium_review_article), a genome-scale metabolic model of an organism or community that the file does not name: 7 reactions and 8 genes.
The model file names no subsystems; reactions are grouped by the subsystem or pathway that their identifiers have in BiGG, VMH, KEGG or MetaCyc, so a group may be only a fragment of its pathway.

reaction | equation | compartment | EC | gene rule | PMID
L-aspartate oxidase | O2 + L-Aspartate => H2O2 + H+ + Iminoaspartate | cytosol | 1.4.3.16 | smc02599 | -
quinolinate synthase | Glycerone-phosphate + Iminoaspartate => 2 H2O + Phosphate + H+ + Quinolinate | cytosol | 2.5.1.72 | smc02601 | -
Nicotinate-nucleotide pyrophosphorylase | 2 H+ + PRPP + Quinolinate => CO2 + PPi + Nicotinate ribonucleotide | cytosol | 2.4.2.19 | smc02598 | -
Nicotinate-nucleotide adenylyltransferase | ATP + Nicotinate ribonucleotide <=> PPi + Deamido-NAD | cytosol | 2.7.7.1, 2.7.7.18 | smc03778 | -
NAD+ synthase | ATP + NH3 + Deamido-NAD => NAD + PPi + AMP | cytosol | 6.3.1.5, 6.3.5.1 | smc00161 | -
Nicotinate phosphoribosyltransferase | PPi + Nicotinate ribonucleotide <=> H+ + PRPP + Niacin | cytosol | 2.4.2.11 | smc02276 or NonEssential | -
NAD+ kinase | ATP + NAD <=> NADP + ADP | cytosol | 2.7.1.23 | smc01331 | -

Subsystem: Nicotinate and nicotinamide metabolism